Folate biosynthesis in Mycobacterium sp. MOTT36Y
Subsystem of Path2Models BMID000000142754, a genome-scale metabolic model of Mycobacterium sp. MOTT36Y. It holds 21 reactions and 12 genes.
The model assigns no subsystems; reactions are grouped by the KEGG pathway of their KEGG reaction, so a group may be only a fragment of its pathway. Arrows are two-way because the pipeline did not curate directions.

- H(+) + NADH(2-) + folate ⇌ dihydrofolate(2-) + NAD(+) in the intracellular. dihydrofolate:NAD+ oxidoreductase (EC 1.5.1.3), encoded by W7S_17390. KEGG R02235.
- H(+) + NADH(2-) + dihydrofolate(2-) ⇌ (6S)-5,6,7,8-tetrahydrofolate + NAD(+) in the intracellular. 5,6,7,8-tetrahydrofolate:NAD+ oxidoreductase (EC 1.5.1.3), encoded by W7S_17390. KEGG R00936.
- 2 H(+) + 2 NADH(2-) + folate ⇌ (6S)-5,6,7,8-tetrahydrofolate + 2 NAD(+) in the intracellular. 5,6,7,8-tetrahydrofolate:NAD+ oxidoreductase (EC 1.5.1.3), encoded by W7S_17390. KEGG R00937.
- H(+) + dihydrofolate(2-) + NADPH ⇌ NADP(+) + (6S)-5,6,7,8-tetrahydrofolate in the intracellular. 5,6,7,8-tetrahydrofolate:NADP+ oxidoreductase (EC 1.5.1.3), encoded by W7S_17390. KEGG R00939.
- H(+) + NADPH + folate ⇌ dihydrofolate(2-) + NADP(+) in the intracellular. dihydrofolate:NADP+ oxidoreductase (EC 1.5.1.3), encoded by W7S_17390. KEGG R02236.
- H(+) + dihydrofolate(2-) + ADP + phosphate ⇌ ATP + L-glutamate + 7,8-dihydropteroate in the intracellular. 7,8-dihydropteroate:L-glutamate ligase (ADP-forming) (EC 6.3.2.12, 6.3.2.17), encoded by W7S_07585. KEGG R02237.
- 2-Amino-4-hydroxy-6-hydroxymethyl-7,8-dihydropteridine diphosphate + 4-aminobenzoate ⇌ diphosphate(3-) + 7,8-dihydropteroate in the intracellular. 2-amino-4-hydroxy-6-hydroxymethyl-7,8-dihydropteridine-diphosphate:4-aminobenzoate 2-amino-4-hydroxydihydropteridine-6-methenyltransferase (EC 2.5.1.15), encoded by W7S_02235 or W7S_06140. KEGG R03067.
- H2O + 7,8-dihydropteroate ⇌ 4-aminobenzoate + 2-amino-6-(hydroxymethyl)-7,8-dihydropteridin-4-ol in the intracellular. 2-amino-4-hydroxy-6-hydroxymethyl-7,8-dihydropteridine:4-aminobenzoate 2-amino-4-hydroxydihydropteridine-6-methenyltransferase (EC 2.5.1.15), encoded by W7S_02235 or W7S_06140. KEGG R03066.
- H(+) + 2-Amino-4-hydroxy-6-hydroxymethyl-7,8-dihydropteridine diphosphate + AMP ⇌ ATP + 2-amino-6-(hydroxymethyl)-7,8-dihydropteridin-4-ol in the intracellular. ATP:2-amino-4-hydroxy-6-hydroxymethyl-7,8-dihydropteridine 6'-pyrophosphotransferase (EC 2.7.6.3), encoded by W7S_02245. KEGG R03503.
- 7,8-dihydroneopterin ⇌ glycolaldehyde + 2-amino-6-(hydroxymethyl)-7,8-dihydropteridin-4-ol in the intracellular. 2-amino-4-hydroxy-6-(D-erythro-1,2,3-trihydroxypropyl)-7,8-dihydropteridine glycolaldehyde-lyase (EC 4.1.2.25), encoded by W7S_02240. KEGG R03504.
- H(+) + pyruvate + 4-aminobenzoate ⇌ 4-amino-4-deoxychorismate(1-) in the intracellular. 4-amino-4-deoxychorismate pyruvate-lyase (EC 4.1.3.38), encoded by W7S_03230. KEGG R05553.
- chorismate(2-) + L-glutamine zwitterion ⇌ 4-amino-4-deoxychorismate(1-) + L-glutamate in the intracellular. chorismate:L-glutamine aminotransferase (EC 2.6.1.85), encoded by W7S_04980. KEGG R01716.
- Tetrahydrofolyl-[Glu](n) + ATP + L-glutamate ⇌ Tetrahydrofolyl-[Glu](n) + ADP + phosphate in the intracellular. Tetrahydrofolyl-[Glu](n):L-glutamate gamma-ligase (ADP-forming) (EC 6.3.2.17), encoded by W7S_07585. KEGG R04241.
- ATP + (6S)-5,6,7,8-tetrahydrofolate + L-glutamate ⇌ a tetrahydrofolate-glutamate + ADP + phosphate in the intracellular. Tetrahydrofolate:L-glutamate gamma-ligase (ADP-forming) (EC 6.3.2.17), encoded by W7S_07585. KEGG R00942.
- H2O + GTP ⇌ diphosphate(3-) + cyclic pyranopterin monophosphate hydrate in the intracellular. GTP 8,9-lyase (cyclic pyranopterin monophosphate-forming) (EC 4.1.99.18), encoded by W7S_04250 or W7S_04275. KEGG R09394.
- cyclic pyranopterin monophosphate hydrate + 2 a sulfur acceptor ⇌ Molybdopterin in the intracellular. R09395, encoded by W7S_04260. KEGG R09395.
- 2 H(+) + 2 NADPH + folate ⇌ 2 NADP(+) + (6S)-5,6,7,8-tetrahydrofolate in the intracellular. 5,6,7,8-tetrahydrofolate:NADP+ oxidoreductase (EC 1.5.1.3), encoded by W7S_17390. KEGG R00940.
- H(+) + H2O + 7,8-dihydroneopterin 3'-triphosphate(4-) ⇌ 2,5-Diamino-6-(5'-triphosphoryl-3',4'-trihydroxy-2'-oxopentyl)- amino-4-oxopyrimidine in the intracellular. 2-Amino-4-hydroxy-6-(erythro-1,2,3-trihydroxypropyl) dihydropteridine triphosphate hydrolase (EC 3.5.4.16), encoded by W7S_02230. KEGG R04639.
- H(+) + triaminopyrimidine triphosphate ⇌ 2,5-Diamino-6-(5'-triphosphoryl-3',4'-trihydroxy-2'-oxopentyl)- amino-4-oxopyrimidine in the intracellular. 2,5-Diaminopyrimidine nucleoside triphosphate mutase (EC 3.5.4.16), encoded by W7S_02230. KEGG R05048.
- H(+) + H2O + GTP ⇌ Formamidopyrimidine nucleoside triphosphate in the intracellular. GTP 8,9-hydrolase (EC 3.5.4.16), encoded by W7S_02230. KEGG R00428.
- H2O + Formamidopyrimidine nucleoside triphosphate ⇌ 2 H(+) + formate + triaminopyrimidine triphosphate in the intracellular. formamidopyrimidine nucleoside triphosphate amidohydrolase (EC 3.5.4.16), encoded by W7S_02230. KEGG R05046.